Organism: Drosophila melanogaster
Category: Metabolic

## Summary
A triglyceride (TG, triacylglycerol, TAG, or triacylglyceride) is an ester derived from glycerol and three fatty acids. Triglycerides are the main constituents of body fat in humans and other animals, as well as vegetable fat (Wikipedia). De novo biosynthesis of triglycerides is also known as the phosphatidic acid pathway. All membrane-localized enzymes are coloured dark green in the image. First, dihydroxyacetone phosphate (or glycerone phosphate) from glycolysis is used by the cytoplasmic enzyme glycerol-3-phosphate dehydrogenase [NAD(+)] to synthesize sn-glycerol 3-phosphate. Second, the mitochondrial outer membrane enzyme glycerol-3-phosphate acyltransferase esterifies an acyl-group to the sn-1 position of sn-glycerol 3-phosphate to form 1-acyl-sn-glycerol 3-phosphate (lysophosphatidic acid or LPA). The next three steps are localized to the endoplasmic reticulum membrane. The enzyme 1-acyl-sn-glycerol-3-phosphate acyltransferase converts LPA into phosphatidic acid (1,2-diacyl-sn-glycerol 3-phosphate) by esterifying an acyl-group to the sn-2 position of the glycerol backbone. Next, phosphatidate phosphatase catalyzes the conversion of phosphatidic acid into diacylglycerol. Last, the enzyme diacylglycerol O-acyltransferase synthesizes triacylglycerol from diacylglycerol and a fatty acyl-CoA.

## Proteins
Putative phosphatidate phosphatase (wun, Q9V576); BcDNA.GH07066 (mino, Q9Y137); O-acyltransferase (CG8112, Q8MYW9); 1-acyl-sn-glycerol-3-phosphate acyltransferase (Agpat1, Q9VYJ4); Glycerol-3-phosphate dehydrogenase [NAD(+)], cytoplasmic (Gpdh, Q9VML0)

## Metabolites
Coenzyme A; DG(14:0/18:4(6Z,9Z,12Z,15Z)/0:0); Dihydroxyacetone phosphate; Glycerol 3-phosphate; Hydrogen Ion; LPA(14:0/0:0); NAD; NADH; PA(14:0/18:4(6Z,9Z,12Z,15Z)); Phosphate; Stearidonoyl-CoA; TG(14:0/18:4(6Z,9Z,12Z,15Z)/18:4(6Z,9Z,12Z,15Z)); Tetradecanoyl-CoA; Water

## Reactions
1. NADH + Dihydroxyacetone phosphate + Hydrogen Ion => NAD + Glycerol 3-phosphate; enzyme: Glycerol-3-phosphate dehydrogenase [NAD(+)], cytoplasmic (Gpdh)
2. Tetradecanoyl-CoA + Glycerol 3-phosphate => Coenzyme A + LPA(14:0/0:0); enzyme: BcDNA.GH07066 (mino)
3. Transport: LPA(14:0/0:0) [Mitochondrial Outer Membrane] => LPA(14:0/0:0) [Endoplasmic Reticulum Membrane]
4. LPA(14:0/0:0) + Stearidonoyl-CoA => Coenzyme A + PA(14:0/18:4(6Z,9Z,12Z,15Z)); enzyme: 1-acyl-sn-glycerol-3-phosphate acyltransferase (Agpat1)
5. PA(14:0/18:4(6Z,9Z,12Z,15Z)) + Water => Phosphate + DG(14:0/18:4(6Z,9Z,12Z,15Z)/0:0); enzyme: Phosphatidate phosphatase (wun)
6. Stearidonoyl-CoA + DG(14:0/18:4(6Z,9Z,12Z,15Z)/0:0) => TG(14:0/18:4(6Z,9Z,12Z,15Z)/18:4(6Z,9Z,12Z,15Z)) + Coenzyme A; enzyme: O-acyltransferase (CG8112)

## Linked pathways
Glycolysis via Dihydroxyacetone phosphate

Pathway: De Novo Triacylglycerol Biosynthesis TG(14:0/18:4(6Z,9Z,12Z,15Z)/18:4(6Z,9Z,12Z,15Z)) (SMP0095788, PW096811)